Cardiolipin Biosynthesis CL(i-13:0/i-14:0/i-12:0/i-12:0) (SMP0057653, PW058578)

Organism: Homo sapiens
Category: Disease

Reactions and transport
1. NADH + Dihydroxyacetone phosphate + Hydrogen Ion => NAD + Glycerol 3-phosphate; catalysed by Glycerol-3-phosphate dehydrogenase [NAD(+)], cytoplasmic (GPD1)
2. Isotridecanoyl-CoA + Glycerol 3-phosphate => Coenzyme A + LPA(i-13:0/0:0); catalysed by Glycerol-3-phosphate acyltransferase 1, mitochondrial (GPAM)
3. LPA(i-13:0/0:0) + Isotetradecanoyl-CoA => Coenzyme A + PA(i-13:0/i-14:0); catalysed by 1-acyl-sn-glycerol-3-phosphate acyltransferase epsilon (AGPAT5)
4. Cytidine triphosphate + PA(i-13:0/i-14:0) => CDP-DG(i-13:0/i-14:0) + Pyrophosphate; catalysed by Phosphatidate cytidylyltransferase 2 (CDS2); EC 2.7.7.41
5. CDP-DG(i-13:0/i-14:0) + Glycerol 3-phosphate => Cytidine monophosphate + PGP(i-13:0/i-14:0); catalysed by CDP-diacylglycerol--glycerol-3-phosphate 3-phosphatidyltransferase, mitochondrial (PGS1); EC 2.7.8.5
6. Water + PGP(i-13:0/i-14:0) => Phosphate + PG(i-13:0/i-14:0); catalysed by Phosphatidylglycerophosphatase and protein-tyrosine phosphatase 1 (PTPMT1)
7. CDP-DG(i-12:0/i-12:0) + PG(i-13:0/i-14:0) => Cytidine monophosphate + CL(i-13:0/i-14:0/i-12:0/i-12:0); catalysed by Cardiolipin synthase (CRLS1)

Linked pathways
Glycolysis via Dihydroxyacetone phosphate

Proteins
Phosphatidate cytidylyltransferase 2 (CDS2, O95674); Cardiolipin synthase (CRLS1, Q9UJA2); CDP-diacylglycerol--glycerol-3-phosphate 3-phosphatidyltransferase, mitochondrial (PGS1, Q32NB8); Glycerol-3-phosphate acyltransferase 1, mitochondrial (GPAM, Q9HCL2); Glycerol-3-phosphate dehydrogenase [NAD(+)], cytoplasmic (GPD1, P21695); Phosphatidylglycerophosphatase and protein-tyrosine phosphatase 1 (PTPMT1, Q8WUK0); 1-acyl-sn-glycerol-3-phosphate acyltransferase epsilon (AGPAT5, Q9NUQ2)

Metabolites
CDP-DG(i-12:0/i-12:0); CDP-DG(i-13:0/i-14:0); CL(i-13:0/i-14:0/i-12:0/i-12:0); Coenzyme A; Cytidine monophosphate; Cytidine triphosphate; Dihydroxyacetone phosphate; Glycerol 3-phosphate; Hydrogen Ion; Isotetradecanoyl-CoA; Isotridecanoyl-CoA; LPA(i-13:0/0:0); NAD; NADH; PA(i-13:0/i-14:0); PG(i-13:0/i-14:0); PGP(i-13:0/i-14:0); Phosphate; Pyrophosphate; Water

Description
Cardiolipin (CL) is an important component of the inner mitochondrial membrane where it constitutes about 20% of the total lipid composition. It is essential for the optimal function of numerous enzymes that are involved in mitochondrial energy metabolism. (Wikipedia) Cardiolipin biosynthesis occurs mainly in the mitochondria, but there also exists an alternative synthesis route for CDP-diacylglycerol that takes place in the endoplasmic reticulum. This second route may supplement this pathway. All membrane-localized enzymes are coloured dark green in the image. First, dihydroxyacetone phosphate (or glycerone phosphate) from glycolysis is used by the cytosolic enzyme glycerol-3-phosphate dehydrogenase [NAD(+)] to synthesize sn-glycerol 3-phosphate. Second, the mitochondrial outer membrane enzyme glycerol-3-phosphate acyltransferase esterifies an acyl-group to the sn-1 position of sn-glycerol 3-phosphate to form 1-acyl-sn-glycerol 3-phosphate (lysophosphatidic acid or LPA). Third, the enzyme 1-acyl-sn-glycerol-3-phosphate acyltransferase converts LPA into phosphatidic acid (PA or 1,2-diacyl-sn-glycerol 3-phosphate) by esterifying an acyl-group to the sn-2 position of the glycerol backbone. PA is then transferred to the inner mitochondrial membrane to continue cardiolipin synthesis. Fourth, magnesium-dependent phosphatidate cytidylyltransferase catalyzes the conversion of PA into CDP-diacylglycerol. Fifth, CDP-diacylglycerol--glycerol-3-phosphate 3-phosphatidyltransferase synthesizes phosphatidylglycerophosphate (PGP). Sixth, phosphatidylglycerophosphatase and protein-tyrosine phosphatase dephosphorylates PGP to form phosphatidylglycerol (PG). Last, cardiolipin synthase catalyzes the synthesis of cardiolipin by transferring a phosphatidyl group from a second CDP-diacylglycerol to PG. It requires a divalent metal cation cofactor. Newly synthesized cardiolipins undergo remodeling, a process carried out by the enzyme tafazzin. A mutated tafazzin gene disrupts this post-synthetic remodeling and causes Barth syndrome (BTHS), an X-linked human disease (PMID: 16973164). BTHS patients seem to lack acyl specificity and consequently, many potential cardiolipin species can exist (PMID: 16226238).

References
PMID 16678169, PMID 21173190, PMID 22409430, PMID 18238778, PMID 16460752, PMID 24549054, PMID 7772607, PMID 14702039, PMID 17974005